Microbial metabolism in diverse environments - Paenibacillus mucilaginosus KNP414 (part 1 of 2)
KEGG pathway pms01120
Organism: Paenibacillus mucilaginosus KNP414 (Prokaryotes > Bacteria > Bacilli > Paenibacillus)
Genes are placed on KEGG's reference pathway by orthology. The organism may not use every step.
Class: Pathway map

Pentose phosphate pathway (Pentose phosphate cycle) (module M00004, complete in this genome):
(1) beta-D-Glucose 6-phosphate <=> D-Glucono-1,5-lactone 6-phosphate. beta-D-Glucose 6-phosphate + NADP+ <=> D-Glucono-1,5-lactone 6-phosphate + NADPH + H+ (R02736, EC 1.1.1.363, 1.1.1.49). Catalysed by glucose-6-phosphate 1-dehydrogenase: KNP414_03551. Alternatively: beta-D-Glucose 6-phosphate + NAD+ <=> D-Glucono-1,5-lactone 6-phosphate + NADH + H+ (R10907, EC 1.1.1.363). Catalysed by glucose-6-phosphate 1-dehydrogenase: KNP414_03551.
(2) D-Glucono-1,5-lactone 6-phosphate <=> 6-Phospho-D-gluconate. D-Glucono-1,5-lactone 6-phosphate + H2O <=> 6-Phospho-D-gluconate (R02035, EC 3.1.1.31). Catalysed by 6-phosphogluconolactonase: KNP414_00593, KNP414_07173.
(3) 6-Phospho-D-gluconate <=> D-Ribulose 5-phosphate. 6-Phospho-D-gluconate + NADP+ <=> D-Ribulose 5-phosphate + CO2 + NADPH + H+ (R01528, EC 1.1.1.44). Catalysed by 6-phosphogluconate dehydrogenase: yqeC (KNP414_00814), yqjI (KNP414_03932). Alternatively: 6-Phospho-D-gluconate + NAD+ <=> D-Ribulose 5-phosphate + CO2 + NADH + H+ (R10221, EC 1.1.1.343). Catalysed by 6-phosphogluconate dehydrogenase: yqeC, yqjI.
(4) D-Ribulose 5-phosphate <=> D-Xylulose 5-phosphate (R01529, EC 5.1.3.1). Catalysed by ribulose-phosphate 3-epimerase: rpe (KNP414_05900).
(5) From the product of step 3: D-Ribulose 5-phosphate <=> D-Ribose 5-phosphate. D-Ribose 5-phosphate <=> D-Ribulose 5-phosphate (R01056, EC 5.3.1.6). Catalysed by ribose 5-phosphate isomerase A: KNP414_05991; ribose 5-phosphate isomerase B: ywlF (KNP414_00041).
(6) D-Ribose 5-phosphate + D-Xylulose 5-phosphate <=> Sedoheptulose 7-phosphate + D-Glyceraldehyde 3-phosphate. Sedoheptulose 7-phosphate + D-Glyceraldehyde 3-phosphate <=> D-Ribose 5-phosphate + D-Xylulose 5-phosphate (R01641, EC 2.2.1.1). Catalysed by transketolase: tkt (KNP414_00663), KNP414_03120, KNP414_03121, KNP414_04778, KNP414_04779, KNP414_04933, KNP414_04934, tkt2 (KNP414_06049).
(7) Sedoheptulose 7-phosphate + D-Glyceraldehyde 3-phosphate <=> D-Erythrose 4-phosphate + D-Fructose 6-phosphate (R08575, EC 2.2.1.2). Catalysed by transaldolase: tal (KNP414_01610), tal2 (KNP414_06048).
(8) D-Erythrose 4-phosphate + D-Xylulose 5-phosphate <=> D-Fructose 6-phosphate + D-Glyceraldehyde 3-phosphate. D-Fructose 6-phosphate + D-Glyceraldehyde 3-phosphate <=> D-Erythrose 4-phosphate + D-Xylulose 5-phosphate (R01067, EC 2.2.1.1). Catalysed by transketolase: tkt, KNP414_03120, KNP414_03121, KNP414_04778, KNP414_04779, KNP414_04933, KNP414_04934, tkt2.
(9) D-Fructose 6-phosphate <=> alpha-D-Glucose 6-phosphate. alpha-D-Glucose 6-phosphate <=> D-Fructose 6-phosphate (R13199, EC 5.3.1.9). Catalysed by glucose-6-phosphate isomerase: pgi (KNP414_00666).
(10) alpha-D-Glucose 6-phosphate <=> beta-D-Glucose 6-phosphate (R02739, EC 5.3.1.9). Catalysed by glucose-6-phosphate isomerase: pgi.

Formaldehyde assimilation, ribulose monophosphate pathway (module M00345, complete in this genome):
(1) D-Ribulose 5-phosphate + Formaldehyde <=> D-arabino-Hex-3-ulose 6-phosphate (R05338, EC 4.1.2.43). Catalysed by 3-hexulose-6-phosphate synthase: hxlA (KNP414_07885).
(2) D-arabino-Hex-3-ulose 6-phosphate <=> D-Fructose 6-phosphate (R05339, EC 5.3.1.27). Catalysed by 6-phospho-3-hexuloisomerase: KNP414_07884.
(3) D-Fructose 6-phosphate <=> D-Fructose 1,6-bisphosphate. ATP + D-Fructose 6-phosphate <=> ADP + D-Fructose 1,6-bisphosphate (R00756, EC 2.7.1.11). Catalysed by 6-phosphofructokinase 1: pfkA (KNP414_01595).
(4) D-Fructose 1,6-bisphosphate <=> D-Glyceraldehyde 3-phosphate. D-Fructose 1,6-bisphosphate <=> Glycerone phosphate + D-Glyceraldehyde 3-phosphate (R01068, EC 4.1.2.13). Catalysed by fructose-bisphosphate aldolase, class II: fba (KNP414_06102), fbaA (KNP414_07646).

Assimilatory sulfate reduction, sulfate => H2S (module M00176, complete in this genome):
(1) Sulfate <=> Adenylyl sulfate. ATP + Sulfate <=> Diphosphate + Adenylyl sulfate (R00529, EC 2.7.7.4). Catalysed by sulfate adenylyltransferase: sat (KNP414_07495).
(2) Adenylyl sulfate <=> 3'-Phosphoadenylyl sulfate. ATP + Adenylyl sulfate <=> ADP + 3'-Phosphoadenylyl sulfate (R00509, EC 2.7.1.25). Catalysed by adenylylsulfate kinase: KNP414_04307.
(3) 3'-Phosphoadenylyl sulfate <=> Sulfite. Thioredoxin + 3'-Phosphoadenylyl sulfate <=> Thioredoxin disulfide + Sulfite + Adenosine 3',5'-bisphosphate (R02021, EC 1.8.4.8). Catalysed by phosphoadenosine phosphosulfate reductase: KNP414_07496.
(4) Sulfite <=> Hydrogen sulfide. Hydrogen sulfide + 3 NADP+ + 3 H2O <=> Sulfite + 3 NADPH + 3 H+ (R00858, EC 1.8.1.2). Catalysed by sulfite reductase (NADPH) flavoprotein alpha-component: cysJ (KNP414_01758), cysJ2 (KNP414_05103); sulfite reductase (NADPH) hemoprotein beta-component: cysI (KNP414_05102).

Assimilatory nitrate reduction, nitrate => ammonia (module M00531, complete in this genome):
(1) Nitrate <=> Nitrite. Nitrite + Acceptor + H2O <=> Nitrate + Reduced acceptor (R00798, EC 1.7.99.-). Catalysed by assimilatory nitrate reductase catalytic subunit: nasC (KNP414_00852), KNP414_01411, nasC2 (KNP414_06433).
(2) Nitrite <=> Ammonia. Ammonia + 3 NAD+ + 2 H2O <=> Nitrite + 3 NADH + 3 H+ (R00787, EC 1.7.1.4). Catalysed by nitrite reductase [NAD(P)H] small subunit: KNP414_00662, KNP414_01431, KNP414_04168; nitrite reductase [NAD(P)H] large subunit: nasD (KNP414_00661), KNP414_00851, nasD2 (KNP414_01430), nasD3 (KNP414_04169). Alternatively: Ammonia + 3 NADP+ + 2 H2O <=> Nitrite + 3 NADPH + 3 H+ (R00789, EC 1.7.1.4). Catalysed by nitrite reductase [NAD(P)H] small subunit: KNP414_00662, KNP414_01431, KNP414_04168; nitrite reductase [NAD(P)H] large subunit: nasD, KNP414_00851, nasD2, nasD3.

Phosphate acetyltransferase-acetate kinase pathway, acetyl-CoA => acetate (module M00579, complete in this genome):
(1) Acetyl-CoA <=> Acetyl phosphate. Acetyl-CoA + Orthophosphate <=> CoA + Acetyl phosphate (R00230, EC 2.3.1.8). Catalysed by putative phosphotransacetylase: KNP414_05729.
(2) Acetyl phosphate <=> Acetate. ATP + Acetate <=> ADP + Acetyl phosphate (R00315, EC 2.7.2.1). Catalysed by acetate kinase: ackA (KNP414_04013).

CAM (Crassulacean acid metabolism), dark (module M00168, complete in this genome):
(1) Phosphoenolpyruvate + CO2 <=> Oxaloacetate. Orthophosphate + Oxaloacetate <=> H2O + Phosphoenolpyruvate + CO2 (R00345, EC 4.1.1.31). Catalysed by phosphoenolpyruvate carboxylase: KNP414_07472.
(2) Oxaloacetate <=> (S)-Malate. (S)-Malate + NAD+ <=> Oxaloacetate + NADH + H+ (R00342, EC 1.1.1.37). Catalysed by malate dehydrogenase: mdh (KNP414_01283).

Reductive pentose phosphate cycle (Calvin cycle) (module M00165, partly present):
(1) CO2 + D-Ribulose 1,5-bisphosphate <=> 3-Phospho-D-glycerate. Reaction R00024. No gene is listed for this step.
(2) 3-Phospho-D-glycerate <=> 3-Phospho-D-glyceroyl phosphate. ATP + 3-Phospho-D-glycerate <=> ADP + 3-Phospho-D-glyceroyl phosphate (R01512, EC 2.7.2.3). Catalysed by phosphoglycerate kinase: pgk (KNP414_00218).
(3) 3-Phospho-D-glyceroyl phosphate <=> D-Glyceraldehyde 3-phosphate. D-Glyceraldehyde 3-phosphate + Orthophosphate + NAD+ <=> 3-Phospho-D-glyceroyl phosphate + NADH + H+ (R01061, EC 1.2.1.12, 1.2.1.59). Catalysed by glyceraldehyde 3-phosphate dehydrogenase (phosphorylating): gapA (KNP414_00217), KNP414_02027; glyceraldehyde-3-phosphate dehydrogenase (NAD(P)+) (phosphorylating): KNP414_02443. Alternatively: D-Glyceraldehyde 3-phosphate + Orthophosphate + NADP+ <=> 3-Phospho-D-glyceroyl phosphate + NADPH + H+ (R01063, EC 1.2.1.59). Catalysed by glyceraldehyde-3-phosphate dehydrogenase (NAD(P)+) (phosphorylating): KNP414_02443.
(4) D-Glyceraldehyde 3-phosphate <=> Glycerone phosphate (R01015, EC 5.3.1.1). Catalysed by triosephosphate isomerase (TIM): tpiA (KNP414_00219).
(5) D-Glyceraldehyde 3-phosphate + Glycerone phosphate <=> D-Fructose 1,6-bisphosphate. Reaction R01068 (fba, fbaA), as in step 4 of module M00345.
(6) D-Fructose 1,6-bisphosphate <=> D-Fructose 6-phosphate. D-Fructose 1,6-bisphosphate + H2O <=> D-Fructose 6-phosphate + Orthophosphate (R00762, EC 3.1.3.11). Catalysed by fructose-1,6-bisphosphatase II: ywjI (KNP414_03520).
(7) D-Fructose 6-phosphate + D-Glyceraldehyde 3-phosphate <=> D-Erythrose 4-phosphate + D-Xylulose 5-phosphate. Reaction R01067 (tkt, KNP414_03120, KNP414_03121, KNP414_04778, KNP414_04779, KNP414_04933, KNP414_04934, tkt2), as in step 8 of module M00004.
(8) D-Erythrose 4-phosphate + Glycerone phosphate <=> Sedoheptulose 1,7-bisphosphate. Sedoheptulose 1,7-bisphosphate <=> Glycerone phosphate + D-Erythrose 4-phosphate (R01829, EC 4.1.2.13). Catalysed by fructose-bisphosphate aldolase, class II: fba, fbaA.
(9) From the product of step 7: D-Erythrose 4-phosphate + D-Fructose 6-phosphate <=> Sedoheptulose 7-phosphate + D-Glyceraldehyde 3-phosphate. Reaction R08575 (tal, tal2), as in step 7 of module M00004.
(10) From the product of step 8: Sedoheptulose 1,7-bisphosphate <=> Sedoheptulose 7-phosphate. Reaction R01845. No gene is listed for this step.
(11) Sedoheptulose 7-phosphate + D-Glyceraldehyde 3-phosphate <=> D-Ribose 5-phosphate + D-Xylulose 5-phosphate. Reaction R01641 (tkt, KNP414_03120, KNP414_03121, KNP414_04778, KNP414_04779, KNP414_04933, KNP414_04934, tkt2), as in step 6 of module M00004.
(12) D-Ribose 5-phosphate <=> D-Ribulose 5-phosphate. Reaction R01056 (KNP414_05991, ywlF), as in step 5 of module M00004.
(13) From the product of step 11: D-Xylulose 5-phosphate <=> D-Ribulose 5-phosphate. Reaction R01529 (rpe), as in step 4 of module M00004.
(14) D-Ribulose 5-phosphate <=> D-Ribulose 1,5-bisphosphate. Reaction R01523. No gene is listed for this step.

Reductive citrate cycle (Arnon-Buchanan cycle) (module M00173, partly present):
(1) Acetyl-CoA <=> Pyruvate. 2 Reduced ferredoxin + Acetyl-CoA + CO2 + 2 H+ <=> 2 Oxidized ferredoxin + Pyruvate + CoA (R01196, EC 1.2.7.1, 1.2.7.11). Catalysed by pyruvate ferredoxin oxidoreductase alpha subunit: KNP414_03247; pyruvate ferredoxin oxidoreductase gamma subunit: KNP414_03246; 2-oxoglutarate/2-oxoacid ferredoxin oxidoreductase subunit alpha: KNP414_05731; 2-oxoglutarate/2-oxoacid ferredoxin oxidoreductase subunit beta: KNP414_05730.
(2) Pyruvate <=> Phosphoenolpyruvate. ATP + Pyruvate + Orthophosphate <=> AMP + Phosphoenolpyruvate + Diphosphate (R00206, EC 2.7.9.1). Catalysed by pyruvate, orthophosphate dikinase: ppdK (KNP414_01329).
(3) Phosphoenolpyruvate <=> Oxaloacetate. Reaction R00345 (KNP414_07472), as in step 1 of module M00168.
(4) Oxaloacetate <=> (S)-Malate. Reaction R00342 (mdh), as in step 2 of module M00168.
(5) (S)-Malate <=> Fumarate. (S)-Malate <=> Fumarate + H2O (R01082, EC 4.2.1.2). Catalysed by fumarate hydratase, class I: fumA (KNP414_01287); fumarate hydratase, class II: fumC (KNP414_03033).
(6) Fumarate <=> Succinate. Quinone + Succinate <=> Hydroquinone + Fumarate (R02164, EC 1.3.5.1). Catalysed by succinate dehydrogenase flavoprotein subunit: sdhA (KNP414_03758); succinate dehydrogenase iron-sulfur subunit: sdhB (KNP414_03759); succinate dehydrogenase cytochrome b subunit: KNP414_03757.
(7) Succinate <=> Succinyl-CoA. ATP + Succinate + CoA <=> ADP + Orthophosphate + Succinyl-CoA (R00405, EC 6.2.1.5). Catalysed by succinyl-CoA synthetase alpha subunit: sucD (KNP414_05830); succinyl-CoA synthetase beta subunit: sucC (KNP414_05831).
(8) Succinyl-CoA <=> 2-Oxoglutarate. 2 Reduced ferredoxin + Succinyl-CoA + CO2 + 2 H+ <=> 2 Oxidized ferredoxin + 2-Oxoglutarate + CoA (R01197, EC 1.2.7.11, 1.2.7.3). Catalysed by 2-oxoglutarate/2-oxoacid ferredoxin oxidoreductase subunit alpha: KNP414_05731; 2-oxoglutarate/2-oxoacid ferredoxin oxidoreductase subunit beta: KNP414_05730.
(9) 2-Oxoglutarate <=> Isocitrate. Isocitrate + NADP+ <=> 2-Oxoglutarate + CO2 + NADPH + H+ (R00267, EC 1.1.1.42). Catalysed by isocitrate dehydrogenase: icd (KNP414_01281).
(10) Isocitrate <=> cis-Aconitate. Isocitrate <=> cis-Aconitate + H2O (R01900, EC 4.2.1.3). Catalysed by aconitate hydratase: acn (KNP414_00546).
(11) cis-Aconitate <=> Citrate. Citrate <=> cis-Aconitate + H2O (R01325, EC 4.2.1.3). Catalysed by aconitate hydratase: acn.
(12) Citrate <=> (3S)-Citryl-CoA. Reaction R01322. No gene is listed for this step.
(13) (3S)-Citryl-CoA <=> Oxaloacetate + Acetyl-CoA. Reaction R00354. No gene is listed for this step.

Formaldehyde assimilation, serine pathway (module M00346, partly present):
(1) Glycine <=> L-Serine. 5,10-Methylenetetrahydrofolate + Glycine + H2O <=> Tetrahydrofolate + L-Serine (R00945, EC 2.1.2.1). Catalysed by glycine hydroxymethyltransferase: glyA (KNP414_00043).
(2) L-Serine <=> Hydroxypyruvate. Reaction R00588. No gene is listed for this step.
(3) Hydroxypyruvate <=> D-Glycerate. D-Glycerate + NAD+ <=> Hydroxypyruvate + NADH + H+ (R01388, EC 1.1.1.29, 1.1.1.81). Catalysed by glycerate dehydrogenase: KNP414_00592, KNP414_01817; glyoxylate/hydroxypyruvate/2-ketogluconate reductase: KNP414_03014.
(4) D-Glycerate <=> 2-Phospho-D-glycerate. D-Glycerate + ATP <=> 2-Phospho-D-glycerate + ADP (R08572, EC 2.7.1.165). Catalysed by glycerate 2-kinase: KNP414_01818, KNP414_04894.
(5) 2-Phospho-D-glycerate <=> Phosphoenolpyruvate. 2-Phospho-D-glycerate <=> Phosphoenolpyruvate + H2O (R00658, EC 4.2.1.11). Catalysed by enolase 1/2/3: eno (KNP414_00221).
(6) Phosphoenolpyruvate <=> Oxaloacetate. Reaction R00345 (KNP414_07472), as in step 1 of module M00168.
(7) Oxaloacetate <=> (S)-Malate. Reaction R00342 (mdh), as in step 2 of module M00168.
(8) (S)-Malate <=> L-Malyl-CoA. Reaction R01256. No gene is listed for this step.
(9) L-Malyl-CoA <=> Glyoxylate. Reaction R00473. No gene is listed for this step.
(10) Glyoxylate <=> Glycine. Reaction R00588. No gene is listed for this step.

Semi-phosphorylative Entner-Doudoroff pathway, gluconate => glycerate-3P (module M00308, partly present):
(1) D-Gluconic acid <=> 2-Dehydro-3-deoxy-D-gluconate. Reaction R01538. No gene is listed for this step.
(2) 2-Dehydro-3-deoxy-D-gluconate <=> 2-Dehydro-3-deoxy-6-phospho-D-gluconate. ATP + 2-Dehydro-3-deoxy-D-gluconate <=> ADP + 2-Dehydro-3-deoxy-6-phospho-D-gluconate (R01541, EC 2.7.1.45). Catalysed by 2-dehydro-3-deoxygluconokinase: KNP414_00579.
(3) 2-Dehydro-3-deoxy-6-phospho-D-gluconate <=> D-Glyceraldehyde 3-phosphate + Pyruvate (R05605, EC 4.1.2.14). Catalysed by 2-dehydro-3-deoxyphosphogluconate aldolase / (4S)-4-hydroxy-2-oxoglutarate aldolase: KNP414_00580, KNP414_01528, KNP414_04771.
(4) D-Glyceraldehyde 3-phosphate <=> 3-Phospho-D-glyceroyl phosphate. Reaction R01061 (gapA, KNP414_02027, KNP414_02443), as in step 3 of module M00165. Alternatively: Reaction R01063 (KNP414_02443), as in step 3 of module M00165.
(5) 3-Phospho-D-glyceroyl phosphate <=> 3-Phospho-D-glycerate. Reaction R01512 (pgk), as in step 2 of module M00165.

Methylcitrate cycle (module M00982, partly present):
(1) Oxaloacetate + Propanoyl-CoA <=> 2-Methylcitrate. 2-Methylcitrate + CoA <=> Propanoyl-CoA + Oxaloacetate + H2O (R00931, EC 2.3.3.5). Catalysed by 2-methylcitrate synthase: citZ (KNP414_01280).
(2) 2-Methylcitrate <=> 2-Methyl-trans-aconitate. Reaction R11263. No gene is listed for this step.
(3) 2-Methyl-trans-aconitate <=> (Z)-But-2-ene-1,2,3-tricarboxylate. Reaction R11264. No gene is listed for this step.
(4) (Z)-But-2-ene-1,2,3-tricarboxylate <=> (2S,3R)-3-Hydroxybutane-1,2,3-tricarboxylate. (2S,3R)-3-Hydroxybutane-1,2,3-tricarboxylate <=> (Z)-But-2-ene-1,2,3-tricarboxylate + H2O (R04425, EC 4.2.1.99). Catalysed by aconitate hydratase A / 2-methylisocitrate dehydratase: acn.
(5) (2S,3R)-3-Hydroxybutane-1,2,3-tricarboxylate <=> Succinate. Reaction R00409. No gene is listed for this step.
(6) Succinate <=> Fumarate. Reaction R02164 (sdhA, sdhB, KNP414_03757), as in step 6 of module M00173.
(7) Fumarate <=> (S)-Malate. Reaction R01082 (fumA, fumC), as in step 5 of module M00173.
(8) (S)-Malate <=> Oxaloacetate. Reaction R00342 (mdh), as in step 2 of module M00168. Alternatively: (S)-Malate + Quinone <=> Oxaloacetate + Hydroquinone (R00361, EC 1.1.5.4). Catalysed by malate dehydrogenase (quinone): mqo (KNP414_02100).

Galacturonate degradation, bacteria, galacturonate => pyruvate + glyceraldehyde-3P (module M00631, partly present):
(1) D-Galacturonate <=> D-Tagaturonate (R01983, EC 5.3.1.12). Catalysed by glucuronate isomerase: uxaC (KNP414_05884).
(2) D-Tagaturonate <=> D-Altronate. Reaction R02555. No gene is listed for this step.
(3) D-Altronate <=> 2-Dehydro-3-deoxy-D-gluconate. D-Altronate <=> 2-Dehydro-3-deoxy-D-gluconate + H2O (R01540, EC 4.2.1.7). Catalysed by altronate dehydratase small subunit: KNP414_01086; altronate dehydratase large subunit: KNP414_01087.
(4) 2-Dehydro-3-deoxy-D-gluconate <=> 2-Dehydro-3-deoxy-6-phospho-D-gluconate. Reaction R01541 (KNP414_00579), as in step 2 of module M00308.
(5) 2-Dehydro-3-deoxy-6-phospho-D-gluconate <=> Pyruvate + D-Glyceraldehyde 3-phosphate. Reaction R05605 (KNP414_00580, KNP414_01528, KNP414_04771), as in step 3 of module M00308.

Coenzyme M biosynthesis (module M00358, partly present):
(1) Phosphoenolpyruvate <=> (2R)-O-Phospho-3-sulfolactate. (2R)-O-Phospho-3-sulfolactate <=> Sulfite + Phosphoenolpyruvate (R07476, EC 4.4.1.19). Catalysed by phosphosulfolactate synthase: KNP414_02661.
(2) (2R)-O-Phospho-3-sulfolactate <=> (2R)-3-Sulfolactate. (2R)-O-Phospho-3-sulfolactate + H2O <=> (2R)-3-Sulfolactate + Orthophosphate (R05789, EC 3.1.3.71). Catalysed by 2-phosphosulfolactate phosphatase: KNP414_02660.
(3) (2R)-3-Sulfolactate <=> 3-Sulfopyruvate. (2R)-3-Sulfolactate + NAD+ <=> 3-Sulfopyruvate + NADH + H+ (R07136, EC 1.1.1.37). Catalysed by malate dehydrogenase: mdh.
(4) 3-Sulfopyruvate <=> Sulfoacetaldehyde. Reaction R05774. No gene is listed for this step.
(5) Sulfoacetaldehyde <=> Coenzyme M. Reaction R09153. No gene is listed for this step.

Ectoine biosynthesis, aspartate => ectoine (module M00033, partly present):
(1) L-Aspartate <=> 4-Phospho-L-aspartate. ATP + L-Aspartate <=> ADP + 4-Phospho-L-aspartate (R00480, EC 2.7.2.4). Catalysed by aspartate kinase: lysC (KNP414_02658), dapG (KNP414_05757).
(2) 4-Phospho-L-aspartate <=> L-Aspartate 4-semialdehyde. L-Aspartate 4-semialdehyde + Orthophosphate + NADP+ <=> 4-Phospho-L-aspartate + NADPH + H+ (R02291, EC 1.2.1.11). Catalysed by aspartate-semialdehyde dehydrogenase: asd (KNP414_05758), KNP414_06141.
(3) L-Aspartate 4-semialdehyde <=> L-2,4-Diaminobutanoate. L-Glutamate + L-Aspartate 4-semialdehyde <=> 2-Oxoglutarate + L-2,4-Diaminobutanoate (R06977, EC 2.6.1.76). Catalysed by diaminobutyrate-2-oxoglutarate transaminase: KNP414_05130, rhbA (KNP414_07060).
(4) L-2,4-Diaminobutanoate <=> N(gamma)-Acetyldiaminobutyrate. Reaction R06978. No gene is listed for this step.
(5) N(gamma)-Acetyldiaminobutyrate <=> Ectoine. Reaction R06979. No gene is listed for this step.

Further reactions:
- Acetyl-CoA <=> Malonyl-CoA. ATP + Acetyl-CoA + HCO3- <=> ADP + Orthophosphate + Malonyl-CoA (R00742, EC 6.4.1.2). Catalysed by acetyl-CoA carboxylase, biotin carboxylase subunit: accC1 (KNP414_02672); acetyl-CoA carboxylase carboxyl transferase subunit alpha: accA (KNP414_01276); acetyl-CoA carboxylase carboxyl transferase subunit beta: accD (KNP414_01275); acetyl-CoA carboxylase biotin carboxyl carrier protein: KNP414_02671.
- (S)-3-Hydroxybutanoyl-CoA <=> Acetoacetyl-CoA. (S)-3-Hydroxybutanoyl-CoA + NAD+ <=> Acetoacetyl-CoA + NADH + H+ (R01975, EC 1.1.1.35). Catalysed by 3-hydroxyacyl-CoA dehydrogenase: fadN (KNP414_06057).
- Acetoacetyl-CoA <=> Acetyl-CoA. 2 Acetyl-CoA <=> CoA + Acetoacetyl-CoA (R00238, EC 2.3.1.16, 2.3.1.9). Catalysed by acetyl-CoA C-acetyltransferase: atoB (KNP414_02583); acetyl-CoA acyltransferase: fadA (KNP414_06056).
- Catechol <=> 2-Hydroxymuconate semialdehyde. Catechol + Oxygen <=> 2-Hydroxymuconate semialdehyde (R00816, EC 1.13.11.2). Catalysed by catechol 2,3-dioxygenase: KNP414_07199.
- 4-Hydroxy-2-oxopentanoate <=> Pyruvate + Acetaldehyde. Acetaldehyde + Pyruvate <=> 4-Hydroxy-2-oxopentanoate (R00750, EC 4.1.3.39). Catalysed by 4-hydroxy 2-oxovalerate aldolase: KNP414_00502, KNP414_04361.
- Acetaldehyde <=> Acetyl-CoA. Acetaldehyde + CoA + NAD+ <=> Acetyl-CoA + NADH + H+ (R00228, EC 1.2.1.10). Catalysed by acetaldehyde dehydrogenase / alcohol dehydrogenase: adh2 (KNP414_01428); acetaldehyde dehydrogenase: KNP414_04362.
- 4-Methylcatechol <=> 2-Hydroxy-5-methyl-cis,cis-muconic semialdehyde. 4-Methylcatechol + Oxygen <=> 2-Hydroxy-5-methyl-cis,cis-muconic semialdehyde (R05295, EC 1.13.11.2). Catalysed by catechol 2,3-dioxygenase: KNP414_07199.
- Oxaloacetate + Acetyl-CoA <=> Citrate. Citrate + CoA <=> Acetyl-CoA + H2O + Oxaloacetate (R00351, EC 2.3.3.1, 2.3.3.5). Catalysed by citrate synthase: citZ, citA (KNP414_05968).
- Isocitrate <=> Oxalosuccinate. Isocitrate + NADP+ <=> Oxalosuccinate + NADPH + H+ (R01899, EC 1.1.1.42). Catalysed by isocitrate dehydrogenase: icd.
- Oxalosuccinate <=> 2-Oxoglutarate. Oxalosuccinate <=> 2-Oxoglutarate + CO2 (R00268, EC 1.1.1.42). Catalysed by isocitrate dehydrogenase: icd.
- 2-Oxoglutarate <=> L-Glutamate. L-Glutamate + NADP+ + H2O <=> 2-Oxoglutarate + Ammonia + NADPH + H+ (R00248, EC 1.4.1.13, 1.4.1.4). Catalysed by glutamate dehydrogenase (NADP+): gdhA (KNP414_04435); glutamate synthase (NADPH) large chain: KNP414_00582, gltB2 (KNP414_07369); glutamate synthase (NADPH) small chain: gltB (KNP414_07368).
- 5-Aminopentanoate <=> 5-Oxopentanoate. 5-Aminopentanoate + 2-Oxoglutarate <=> 5-Oxopentanoate + L-Glutamate (R02274, EC 2.6.1.48). Catalysed by 4-aminobutyrate aminotransferase / (S)-3-amino-2-methylpropionate transaminase / 5-aminovalerate transaminase: gabT (KNP414_07439).
- L-Lysine <=> D-Lysine (R00460, EC 5.1.1.10). Catalysed by amino-acid racemase: ygeA (KNP414_02511).
- trans-Cinnamate <=> cis-3-(3-Carboxyethenyl)-3,5-cyclohexadiene-1,2-diol. trans-Cinnamate + Oxygen + NADH + H+ <=> cis-3-(3-Carboxyethenyl)-3,5-cyclohexadiene-1,2-diol + NAD+ (R06783, EC 1.14.12.19). Catalysed by 3-phenylpropionate/trans-cinnamate dioxygenase ferredoxin component: KNP414_04439.
- (3S)-3-Hydroxyadipyl-CoA <=> 3-Oxoadipyl-CoA. (3S)-3-Hydroxyadipyl-CoA + NAD+ <=> 3-Oxoadipyl-CoA + NADH + H+ (R06941, EC 1.1.1.157). Catalysed by 3-hydroxybutyryl-CoA dehydrogenase: KNP414_04014.
- 3-Oxoadipyl-CoA <=> Succinyl-CoA. Succinyl-CoA + Acetyl-CoA <=> CoA + 3-Oxoadipyl-CoA (R00829, EC 2.3.1.16). Catalysed by acetyl-CoA acyltransferase: fadA.
- Acetate <=> Acetyl-CoA. ATP + Acetate + CoA <=> AMP + Diphosphate + Acetyl-CoA (R00235, EC 6.2.1.1). Catalysed by acetyl-CoA synthetase: acsA (KNP414_03909).
- 10-Formyltetrahydrofolate <=> 5,10-Methenyltetrahydrofolate. 5,10-Methenyltetrahydrofolate + H2O <=> 10-Formyltetrahydrofolate + H+ (R01655, EC 3.5.4.9). Catalysed by methylenetetrahydrofolate dehydrogenase (NADP+) / methenyltetrahydrofolate cyclohydrolase: folD (KNP414_02364), folD2 (KNP414_02677).
- 5,10-Methenyltetrahydrofolate <=> 5,10-Methylenetetrahydrofolate. 5,10-Methylenetetrahydrofolate + NADP+ <=> 5,10-Methenyltetrahydrofolate + NADPH (R01220, EC 1.5.1.5). Catalysed by methylenetetrahydrofolate dehydrogenase (NADP+) / methenyltetrahydrofolate cyclohydrolase: folD, folD2.
- 5,10-Methylenetetrahydrofolate <=> 5-Methyltetrahydrofolate. 5-Methyltetrahydrofolate + NAD+ <=> 5,10-Methylenetetrahydrofolate + NADH + H+ (R07168, EC 1.5.1.54). Catalysed by methionine synthase / methylenetetrahydrofolate reductase (NADH): KNP414_05916.
- Cadaverine <=> 5-Aminopentanal. Cadaverine + 2-Oxoglutarate <=> 5-Aminopentanal + L-Glutamate (R12214, EC 2.6.1.82). Catalysed by putrescine aminotransferase: patA2 (KNP414_07440).
- D-Galactonate <=> 2-Dehydro-3-deoxy-D-galactonate. D-Galactonate <=> 2-Dehydro-3-deoxy-D-galactonate + H2O (R03033, EC 4.2.1.6). Catalysed by galactonate dehydratase: dgoD (KNP414_03157).
- L-Xylulose 5-phosphate <=> L-Ribulose 5-phosphate. L-Ribulose 5-phosphate <=> L-Xylulose 5-phosphate (R03244, EC 5.1.3.22). Catalysed by L-ribulose-5-phosphate 3-epimerase: KNP414_06934, KNP414_06935.
- L-Ribulose 5-phosphate <=> D-Xylulose 5-phosphate (R05850, EC 5.1.3.4). Catalysed by L-ribulose-5-phosphate 4-epimerase: araD (KNP414_01493).
- 3-Oxopropanoate <=> Acetyl-CoA. 3-Oxopropanoate + CoA + NAD+ <=> Acetyl-CoA + CO2 + NADH + H+ (R00705, EC 1.2.1.18, 1.2.1.27). Catalysed by malonate-semialdehyde dehydrogenase (acetylating) / methylmalonate-semialdehyde dehydrogenase: KNP414_02479, iolA1 (KNP414_06104).
- 3-Oxopropanoate <=> Acetyl-CoA. 3-Oxopropanoate + CoA + NADP+ <=> Acetyl-CoA + CO2 + NADPH + H+ (R00706, EC 1.2.1.18). Catalysed by malonate-semialdehyde dehydrogenase (acetylating) / methylmalonate-semialdehyde dehydrogenase: KNP414_02479, iolA1.
- Oxaloacetate <=> Phosphoenolpyruvate. ATP + Oxaloacetate <=> ADP + Phosphoenolpyruvate + CO2 (R00341, EC 4.1.1.49). Catalysed by phosphoenolpyruvate carboxykinase (ATP): pckA1 (KNP414_02444).
- 2-Oxo-2,3-dihydrofuran-5-acetate <=> 3-Oxoadipate. 2-Oxo-2,3-dihydrofuran-5-acetate + H2O <=> 3-Oxoadipate (R02991, EC 3.1.1.24). Catalysed by 3-oxoadipate enol-lactonase: KNP414_02360.
- Thiosulfate <=> Tetrathionate. 2 Thiosulfate + Decylubiquinone <=> Tetrathionate + Decylubiquinol (R07177, EC 1.8.5.2). Catalysed by thiosulfate dehydrogenase (quinone) large subunit: KNP414_00433, KNP414_02542, KNP414_05008.
- Anthranilate <=> Catechol. Anthranilate + Oxygen + NADH + H+ <=> Catechol + Ammonia + CO2 + NAD+ (R00823, EC 1.14.12.1). Catalysed by anthranilate 1,2-dioxygenase ferredoxin component: KNP414_07046.
- Anthranilate <=> Catechol. Anthranilate + Oxygen + NADPH + H+ <=> Catechol + Ammonia + CO2 + NADP+ (R00825, EC 1.14.12.1). Catalysed by anthranilate 1,2-dioxygenase ferredoxin component: KNP414_07046.
- Acetaldehyde <=> Acetate. Acetaldehyde + NAD+ + H2O <=> Acetate + NADH + H+ (R00710, EC 1.2.1.3). Catalysed by aldehyde dehydrogenase (NAD+): aldHT (KNP414_02098), dhaS (KNP414_02599), ywdH (KNP414_03414).
- Glycolate <=> Glyoxylate. Glycolate + NADP+ <=> Glyoxylate + NADPH + H+ (R00465, EC 1.1.1.79). Catalysed by glyoxylate/hydroxypyruvate/2-ketogluconate reductase: KNP414_03014.
- Glycolate <=> Glyoxylate. Glycolate + Oxygen <=> Glyoxylate + Hydrogen peroxide (R00475, EC 1.1.3.15). Catalysed by glycolate dehydrogenase FAD-linked subunit: glcD (KNP414_04533); glycolate dehydrogenase iron-sulfur subunit: KNP414_04532.
- Glycolate <=> Glyoxylate. Glycolate + Acceptor <=> Glyoxylate + Reduced acceptor (R00476, EC 1.1.99.14). Catalysed by glycolate dehydrogenase FAD-linked subunit: glcD; glycolate dehydrogenase iron-sulfur subunit: KNP414_04532.
- Glycolate <=> Glyoxylate. Glycolate + NAD+ <=> Glyoxylate + NADH + H+ (R00717, EC 1.1.1.29). Catalysed by glycerate dehydrogenase: KNP414_00592, KNP414_01817.
- Pyruvate <=> Phosphoenolpyruvate. ATP + Pyruvate <=> ADP + Phosphoenolpyruvate (R00200, EC 2.7.1.40). Catalysed by pyruvate kinase: pyk (KNP414_00474), pyk2 (KNP414_01277).
- Phosphonoacetaldehyde <=> Acetaldehyde. Phosphonoacetaldehyde + H2O <=> Acetaldehyde + Orthophosphate (R00747, EC 3.11.1.1). Catalysed by phosphonoacetaldehyde hydrolase: KNP414_00883.
- Pyruvate <=> Acetyl-CoA. Pyruvate + CoA + NAD+ <=> Acetyl-CoA + CO2 + NADH + H+ (R00209, EC 1.2.1.104). Catalysed by pyruvate dehydrogenase E1 component subunit alpha: pdhA (KNP414_06349); pyruvate dehydrogenase E1 component subunit beta: pdhB (KNP414_06348); dihydrolipoyl dehydrogenase: bfmBC (KNP414_02693), pdhD (KNP414_06346); pyruvate dehydrogenase E2 component (dihydrolipoyllysine-residue acetyltransferase): KNP414_06347.
- Pyruvate <=> Acetyl-CoA. Acetyl-CoA + Formate <=> CoA + Pyruvate (R00212, EC 2.3.1.54). Catalysed by formate C-acetyltransferase: pflB (KNP414_01404).
- (S)-3-Hydroxybutanoyl-CoA <=> Acetoacetyl-CoA. (S)-3-Hydroxybutanoyl-CoA + NADP+ <=> Acetoacetyl-CoA + NADPH + H+ (R01976, EC 1.1.1.157). Catalysed by 3-hydroxybutyryl-CoA dehydrogenase: KNP414_04014.
- L-Glutamate <=> L-Glutamine. 2 L-Glutamate + NADP+ <=> L-Glutamine + 2-Oxoglutarate + NADPH + H+ (R00114, EC 1.4.1.13). Catalysed by glutamate synthase (NADPH) large chain: KNP414_00582, gltB2; glutamate synthase (NADPH) small chain: gltB.
- L-Glutamate <=> 2-Oxoglutarate. L-Glutamate + NAD+ + H2O <=> 2-Oxoglutarate + Ammonia + NADH + H+ (R00243, EC 1.4.1.2). Catalysed by glutamate dehydrogenase: rocG (KNP414_02752), rocG2 (KNP414_06240), rocG3 (KNP414_07442).
- 2-Oxoglutarate <=> Succinyl-CoA. 2-Oxoglutarate + CoA + NAD+ <=> Succinyl-CoA + CO2 + NADH + H+ (R08549, EC 1.2.1.105). Catalysed by dihydrolipoyl dehydrogenase: bfmBC, pdhD.
- 4-Aminobutanoate <=> Succinate semialdehyde. 4-Aminobutanoate + 2-Oxoglutarate <=> Succinate semialdehyde + L-Glutamate (R01648, EC 2.6.1.19). Catalysed by 4-aminobutyrate aminotransferase / (S)-3-amino-2-methylpropionate transaminase / 5-aminovalerate transaminase: gabT.
- L-Glutamate <=> L-Glutamyl-tRNA(Glu). tRNA(Glu) + L-Glutamate + ATP <=> L-Glutamyl-tRNA(Glu) + Diphosphate + AMP (R05578, EC 6.1.1.17). Catalysed by glutamyl-tRNA synthetase: KNP414_07456, gluQ (KNP414_07848).
- L-Glutamyl-tRNA(Glu) <=> (S)-4-Amino-5-oxopentanoate. L-Glutamyl-tRNA(Glu) + NADPH + H+ <=> (S)-4-Amino-5-oxopentanoate + tRNA(Glu) + NADP+ (R04109, EC 1.2.1.70). Catalysed by glutamyl-tRNA reductase: hemA (KNP414_06472).
- (S)-4-Amino-5-oxopentanoate <=> 5-Aminolevulinate. 5-Aminolevulinate <=> (S)-4-Amino-5-oxopentanoate (R02272, EC 5.4.3.8). Catalysed by glutamate-1-semialdehyde 2,1-aminomutase: hemL1 (KNP414_00583), hemL2 (KNP414_06463).
- 5-Aminolevulinate <=> Porphobilinogen. 2 5-Aminolevulinate <=> Porphobilinogen + 2 H2O (R00036, EC 4.2.1.24). Catalysed by porphobilinogen synthase: hemB (KNP414_06466).
- Porphobilinogen <=> Hydroxymethylbilane. 4 Porphobilinogen + H2O <=> Hydroxymethylbilane + 4 Ammonia (R00084, EC 2.5.1.61). Catalysed by hydroxymethylbilane synthase: hemC (KNP414_06468).
- Hydroxymethylbilane <=> Uroporphyrinogen III. Hydroxymethylbilane <=> Uroporphyrinogen III + H2O (R03165, EC 4.2.1.75). Catalysed by uroporphyrinogen-III synthase: KNP414_06881; uroporphyrinogen III methyltransferase / synthase: KNP414_06467.
- Uroporphyrinogen III <=> Precorrin 2. 2 S-Adenosyl-L-methionine + Uroporphyrinogen III <=> 2 S-Adenosyl-L-homocysteine + Precorrin 2 (R03194, EC 2.1.1.107). Catalysed by uroporphyrinogen III methyltransferase / synthase: KNP414_06467.
